One subsystem of SRR9205783.asm1 (Gibbons-Lab/2021_microbiome_course_data), a genome-scale metabolic model of an organism or community that the file does not name: 10 reactions and 6 genes.
The model file names no subsystems; reactions are grouped by the subsystem or pathway that their identifiers have in BiGG, VMH, KEGG or MetaCyc, so a group may be only a fragment of its pathway.

1. L-arginine transport via ABC system, EC 3.6.3.21
   L-Arginine [extracellular space] + ATP [cytosol] + H2O [cytosol] → ADP [cytosol] + L-Arginine [cytosol] + H+ [cytosol] + Phosphate [cytosol]
   Genes: k141_100_93 or k141_35_14 or k141_38_144

2. L-asparagine transport via ABC system
   L-Asparagine [extracellular space] + ATP [cytosol] + H2O [cytosol] → ADP [cytosol] + L-Asparagine [cytosol] + H+ [cytosol] + Phosphate [cytosol]
   Genes: k141_100_93 or k141_35_14 or k141_38_144

3. Glycine transport via ABC system
   ATP [cytosol] + Glycine [extracellular space] + H2O [cytosol] → ADP [cytosol] + Glycine [cytosol] + H+ [cytosol] + Phosphate [cytosol]
   Genes: k141_100_93 or k141_35_14 or k141_38_144

4. L-lysine transport via ABC system, EC 3.6.3.21
   ATP [cytosol] + H2O [cytosol] + L-Lysine [extracellular space] → ADP [cytosol] + H+ [cytosol] + L-Lysine [cytosol] + Phosphate [cytosol]
   Genes: k141_100_93 or k141_35_14 or k141_38_144

5. NAabc
   ATP [cytosol] + H2O [cytosol] + Sodium [extracellular space] → ADP [cytosol] + H+ [cytosol] + Sodium [cytosol] + Phosphate [cytosol]
   Genes: k141_126_27 or k141_128_4

6. PHEabc
   ATP [cytosol] + H2O [cytosol] + L-Phenylalanine [extracellular space] → ADP [cytosol] + H+ [cytosol] + L-Phenylalanine [cytosol] + Phosphate [cytosol]
   Genes: k141_100_93 or k141_35_14 or k141_38_144

7. L-serine transport via ABC system
   ATP [cytosol] + H2O [cytosol] + L-Serine [extracellular space] → ADP [cytosol] + H+ [cytosol] + Phosphate [cytosol] + L-Serine [cytosol]
   Genes: k141_100_93 or k141_35_14 or k141_38_144

8. L-threonine transport via ABC system
   ATP [cytosol] + H2O [cytosol] + L-Threonine [extracellular space] → ADP [cytosol] + H+ [cytosol] + Phosphate [cytosol] + L-Threonine [cytosol]
   Genes: k141_100_93 or k141_104_6 or k141_35_14 or k141_38_144

9. TRPabc
   ATP [cytosol] + H2O [cytosol] + L-Tryptophan [extracellular space] → ADP [cytosol] + H+ [cytosol] + Phosphate [cytosol] + L-Tryptophan [cytosol]
   Genes: k141_100_93 or k141_35_14 or k141_38_144

10. TYRabc
   ATP [cytosol] + H2O [cytosol] + L-Tyrosine [extracellular space] → ADP [cytosol] + H+ [cytosol] + Phosphate [cytosol] + L-Tyrosine [cytosol]
   Genes: k141_100_93 or k141_35_14 or k141_38_144

Subsystem: ATP-driven transport